Pathway: Biosynthesis of cofactors - Corallococcus exiguus (part 2 of 2)
KEGG pathway cexi01240
Organism: Corallococcus exiguus (Prokaryotes > Bacteria > Myxococcota > Corallococcus)
Derived from the reference map by orthology, which does not show that the pathway is active here.

NAD biosynthesis, tryptophan => quinolinate => NAD (module M00912, partly present)
Step 5: 3-Hydroxyanthranilate => 2-Amino-3-carboxymuconate semialdehyde. 3-Hydroxyanthranilate + Oxygen <=> 2-Amino-3-carboxymuconate semialdehyde (R02665, EC 1.13.11.6). Catalysed by 3-hydroxyanthranilate 3,4-dioxygenase: nbaC (ACN6A2_12865).
Step 6: 2-Amino-3-carboxymuconate semialdehyde => Quinolinate. Quinolinate + H2O <=> 2-Amino-3-carboxymuconate semialdehyde (R04293). Non-enzymatic.
Step 7: Quinolinate => Nicotinate D-ribonucleotide. Reaction R03348 (nadC), as in step 3 of module M00115.
Step 8: Nicotinate D-ribonucleotide => Deamino-NAD+. Reaction R03005 (nadD), as in step 4 of module M00115.
Step 9: Deamino-NAD+ => NAD+. Reaction R00257 (nadE), as in step 5 of module M00115.

De novo pyrimidine biosynthesis, glutamine (+ PRPP) => UMP (module M00051, partly present)
Step 1: L-Glutamine => Carbamoyl phosphate. 2 ATP + L-Glutamine + HCO3- + H2O <=> 2 ADP + Orthophosphate + L-Glutamate + Carbamoyl phosphate (R00575, EC 6.3.5.5). Catalysed by carbamoyl-phosphate synthase large subunit: carB (ACN6A2_00525); carbamoyl-phosphate synthase small subunit: carA (ACN6A2_40160).
Step 2: Carbamoyl phosphate => N-Carbamoyl-L-aspartate. Carbamoyl phosphate + L-Aspartate <=> Orthophosphate + N-Carbamoyl-L-aspartate (R01397, EC 2.1.3.2). Catalysed by aspartate carbamoyltransferase catalytic subunit: ACN6A2_40170.
Step 3: N-Carbamoyl-L-aspartate => (S)-Dihydroorotate. (S)-Dihydroorotate + H2O <=> N-Carbamoyl-L-aspartate (R01993, EC 3.5.2.3). Catalysed by dihydroorotase: ACN6A2_40165.
Step 4: (S)-Dihydroorotate => Orotate. (S)-Dihydroorotate + Quinone <=> Orotate + Hydroquinone (R01868, EC 1.3.5.2). Catalysed by dihydroorotate dehydrogenase: ACN6A2_33325.
Step 5: Orotate + 5-Phospho-alpha-D-ribose 1-diphosphate => Orotidine 5'-phosphate. Orotidine 5'-phosphate + Diphosphate <=> Orotate + 5-Phospho-alpha-D-ribose 1-diphosphate (R01870, EC 2.4.2.10). Catalysed by orotate phosphoribosyltransferase: pyrE (ACN6A2_41735).
Step 6: Orotidine 5'-phosphate => UMP. Orotidine 5'-phosphate <=> UMP + CO2 (R00965, EC 4.1.1.23). Catalysed by orotidine-5'-phosphate decarboxylase: pyrF (ACN6A2_25825).

Pimeloyl-ACP biosynthesis, BioC-BioH pathway, malonyl-ACP => pimeloyl-ACP (module M00572, partly present)
Step 1: Malonyl-[acyl-carrier protein] => Malonyl-[acp] methyl ester. Reaction R09543. No gene is listed for this step.
Step 2: Malonyl-[acp] methyl ester => 3-Ketoglutaryl-[acp] methyl ester. Malonyl-[acp] methyl ester + Malonyl-[acyl-carrier protein] <=> 3-Ketoglutaryl-[acp] methyl ester + CO2 + Acyl-carrier protein (R10115, EC 2.3.1.179, 2.3.1.41). Catalysed by 3-oxoacyl-[acyl-carrier-protein] synthase I: ACN6A2_29145; 3-oxoacyl-[acyl-carrier-protein] synthase II: fabF (ACN6A2_03555), fabF (ACN6A2_04465), ACN6A2_29130.
Step 3: 3-Ketoglutaryl-[acp] methyl ester => 3-Hydroxyglutaryl-[acp] methyl ester. 3-Ketoglutaryl-[acp] methyl ester + NADPH + H+ <=> 3-Hydroxyglutaryl-[acp] methyl ester + NADP+ (R10116, EC 1.1.1.100). Catalysed by 3-oxoacyl-[acyl-carrier protein] reductase: fabG (ACN6A2_03565), ACN6A2_06685, ACN6A2_12885, ACN6A2_18640, ACN6A2_18960, ACN6A2_23870, fabG (ACN6A2_29135), ACN6A2_35185, ACN6A2_40380.
Step 4: 3-Hydroxyglutaryl-[acp] methyl ester => Enoylglutaryl-[acp] methyl ester. 3-Hydroxyglutaryl-[acp] methyl ester <=> Enoylglutaryl-[acp] methyl ester + H2O (R10117, EC 4.2.1.59). Catalysed by 3-hydroxyacyl-[acyl-carrier-protein] dehydratase: fabZ (ACN6A2_03345).
Step 5: Enoylglutaryl-[acp] methyl ester => Glutaryl-[acp] methyl ester. Reaction R10118. No gene is listed for this step.
Step 6: Glutaryl-[acp] methyl ester => 3-Ketopimeloyl-[acp] methyl ester. Glutaryl-[acp] methyl ester + Malonyl-[acyl-carrier protein] <=> 3-Ketopimeloyl-[acp] methyl ester + CO2 + Acyl-carrier protein (R10119, EC 2.3.1.179, 2.3.1.41). Catalysed by 3-oxoacyl-[acyl-carrier-protein] synthase I: ACN6A2_29145; 3-oxoacyl-[acyl-carrier-protein] synthase II: fabF, ACN6A2_29130.
Step 7: 3-Ketopimeloyl-[acp] methyl ester => 3-Hydroxypimeloyl-[acp] methyl ester. 3-Ketopimeloyl-[acp] methyl ester + NADPH + H+ <=> 3-Hydroxypimeloyl-[acp] methyl ester + NADP+ (R10120, EC 1.1.1.100). Catalysed by 3-oxoacyl-[acyl-carrier protein] reductase: fabG, ACN6A2_06685, ACN6A2_12885, ACN6A2_18640, ACN6A2_18960, ACN6A2_23870, ACN6A2_35185, ACN6A2_40380.
Step 8: 3-Hydroxypimeloyl-[acp] methyl ester => Enoylpimeloyl-[acp] methyl ester. 3-Hydroxypimeloyl-[acp] methyl ester <=> Enoylpimeloyl-[acp] methyl ester + H2O (R10121, EC 4.2.1.59). Catalysed by 3-hydroxyacyl-[acyl-carrier-protein] dehydratase: fabZ.
Step 9: Enoylpimeloyl-[acp] methyl ester => Pimeloyl-[acyl-carrier protein] methyl ester. Reaction R10122. No gene is listed for this step.
Step 10: Pimeloyl-[acyl-carrier protein] methyl ester => Pimeloyl-[acyl-carrier protein]. Reaction R09725. No gene is listed for this step.

Thiamine biosynthesis, prokaryotes, AIR (+ DXP/glycine) => TMP/TPP (module M00895, partly present)
Step 1: Sulfur-carrier protein => Adenylyl-[sulfur-carrier protein]. Reaction R07459. No gene is listed for this step.
Step 2: Adenylyl-[sulfur-carrier protein] => Thiocarboxy-[sulfur-carrier protein]. Reaction R07461. No gene is listed for this step.
Step 3: New starting compound: Glycine => Iminoglycine. Glycine + Oxygen <=> Iminoglycine + Hydrogen peroxide (R07463, EC 1.4.3.19). Catalysed by glycine oxidase: thiO (ACN6A2_36230).
Step 4: 1-Deoxy-D-xylulose 5-phosphate + Iminoglycine + Thiocarboxy-[sulfur-carrier protein] => 2-[(2R,5Z)-2-Carboxy-4-methylthiazol-5(2H)-ylidene]ethyl phosphate. 1-Deoxy-D-xylulose 5-phosphate + Iminoglycine + Thiocarboxy-[sulfur-carrier protein] <=> 2-[(2R,5Z)-2-Carboxy-4-methylthiazol-5(2H)-ylidene]ethyl phosphate + Sulfur-carrier protein + 2 H2O (R10247, EC 2.8.1.10). Catalysed by thiazole synthase: ACN6A2_01845.
Step 5: 2-[(2R,5Z)-2-Carboxy-4-methylthiazol-5(2H)-ylidene]ethyl phosphate => 2-(2-Carboxy-4-methylthiazol-5-yl)ethyl phosphate. Reaction R09977. No gene is listed for this step.
Step 6: New starting compound: Aminoimidazole ribotide => 4-Amino-2-methyl-5-(phosphooxymethyl)pyrimidine. Aminoimidazole ribotide + S-Adenosyl-L-methionine <=> 4-Amino-2-methyl-5-(phosphooxymethyl)pyrimidine + 5'-Deoxyadenosine + L-Methionine + Formate + CO (R03472, EC 4.1.99.17). Catalysed by phosphomethylpyrimidine synthase: thiC (ACN6A2_36210).
Step 7: 4-Amino-2-methyl-5-(phosphooxymethyl)pyrimidine => 4-Amino-5-hydroxymethyl-2-methylpyrimidine diphosphate. ATP + 4-Amino-2-methyl-5-(phosphooxymethyl)pyrimidine <=> ADP + 4-Amino-5-hydroxymethyl-2-methylpyrimidine diphosphate (R04509, EC 2.7.4.7). Catalysed by hydroxymethylpyrimidine/phosphomethylpyrimidine kinase: thiD (ACN6A2_04930), thiD (ACN6A2_38135).
Step 8: 4-Amino-5-hydroxymethyl-2-methylpyrimidine diphosphate + 2-(2-Carboxy-4-methylthiazol-5-yl)ethyl phosphate => Thiamin monophosphate. 4-Amino-5-hydroxymethyl-2-methylpyrimidine diphosphate + 2-(2-Carboxy-4-methylthiazol-5-yl)ethyl phosphate <=> Thiamin monophosphate + Diphosphate + CO2 (R10712, EC 2.5.1.3). Catalysed by thiamine-phosphate pyrophosphorylase: ACN6A2_01850, thiE (ACN6A2_04940).
Step 9: Thiamin monophosphate => Thiamin diphosphate. ATP + Thiamin monophosphate <=> ADP + Thiamin diphosphate (R00617, EC 2.7.4.16). Catalysed by thiamine-monophosphate kinase: thiL (ACN6A2_21680).

Pyridoxal phosphate biosynthesis, erythrose-4P => pyridoxal-P (module M00124, partly present)
Step 1: D-Erythrose 4-phosphate <=> 4-Phospho-D-erythronate. Reaction R01825. No gene is listed for this step.
Step 2: 4-Phospho-D-erythronate <=> 2-Oxo-3-hydroxy-4-phosphobutanoate. Reaction R04210. No gene is listed for this step.
Step 3: 2-Oxo-3-hydroxy-4-phosphobutanoate <=> O-Phospho-4-hydroxy-L-threonine. O-Phospho-4-hydroxy-L-threonine + 2-Oxoglutarate <=> 2-Oxo-3-hydroxy-4-phosphobutanoate + L-Glutamate (R05085, EC 2.6.1.52). Catalysed by phosphoserine aminotransferase: serC (ACN6A2_00105).
Step 4: O-Phospho-4-hydroxy-L-threonine => 2-Amino-3-oxo-4-phosphonooxybutyrate. O-Phospho-4-hydroxy-L-threonine + NAD+ <=> 2-Amino-3-oxo-4-phosphonooxybutyrate + NADH + H+ (R05681, EC 1.1.1.262). Catalysed by 4-hydroxythreonine-4-phosphate dehydrogenase: pdxA (ACN6A2_15085).
Step 5: 2-Amino-3-oxo-4-phosphonooxybutyrate => 3-Amino-2-oxopropyl phosphate. 2-Amino-3-oxo-4-phosphonooxybutyrate <=> 3-Amino-2-oxopropyl phosphate + CO2 (R07406, EC 1.1.1.262). Catalysed by 4-hydroxythreonine-4-phosphate dehydrogenase: pdxA.
Step 6: 3-Amino-2-oxopropyl phosphate => Pyridoxine phosphate. 3-Amino-2-oxopropyl phosphate + 1-Deoxy-D-xylulose 5-phosphate <=> Pyridoxine phosphate + Orthophosphate + 2 H2O (R05838, EC 2.6.99.2). Catalysed by pyridoxine 5-phosphate synthase: ACN6A2_35265.
Step 7: Pyridoxine phosphate => Pyridoxal phosphate. Pyridoxine phosphate + Oxygen <=> Hydrogen peroxide + Pyridoxal phosphate (R00278, EC 1.4.3.5). Catalysed by pyridoxamine 5'-phosphate oxidase: pdxH (ACN6A2_11240).

Further reactions
2-Polyprenyl-6-hydroxyphenol => 2-Polyprenyl-6-methoxyphenol. 2-Polyprenyl-6-hydroxyphenol + S-Adenosyl-L-methionine <=> 2-Polyprenyl-6-methoxyphenol + S-Adenosyl-L-homocysteine (R08769, EC 2.1.1.222). Catalysed by 2-polyprenyl-6-hydroxyphenyl methylase / 3-demethylubiquinone-9 3-methyltransferase: ACN6A2_06045.
2-Methoxy-6-all-trans-polyprenyl-1,4-benzoquinol => 5-Methoxy-2-methyl-3-(all-trans-polyprenyl)benzene-1,4-diol. S-Adenosyl-L-methionine + 2-Methoxy-6-all-trans-polyprenyl-1,4-benzoquinol <=> S-Adenosyl-L-homocysteine + 5-Methoxy-2-methyl-3-(all-trans-polyprenyl)benzene-1,4-diol (R09737, EC 2.1.1.201). Catalysed by demethylmenaquinone methyltransferase / 2-methoxy-6-polyprenyl-1,4-benzoquinol methylase: ubiE.
3-Demethylubiquinol => Ubiquinol. S-Adenosyl-L-methionine + 3-Demethylubiquinol <=> S-Adenosyl-L-homocysteine + Ubiquinol (R12657, EC 2.1.1.64). Catalysed by 2-polyprenyl-6-hydroxyphenyl methylase / 3-demethylubiquinone-9 3-methyltransferase: ACN6A2_06045.
Cob(II)yrinate a,c diamide => Adenosyl cobyrinate a,c diamide. 2 ATP + 2 Cob(II)yrinate a,c diamide + [Reduced NADPH---hemoprotein reductase] <=> 2 Triphosphate + 2 Adenosyl cobyrinate a,c diamide + [Oxidized NADPH---hemoprotein reductase] (R12184, EC 2.5.1.17). Catalysed by cob(I)alamin adenosyltransferase: ACN6A2_25670.
D-Fructose 6-phosphate => D-Mannose 6-phosphate. D-Mannose 6-phosphate <=> D-Fructose 6-phosphate (R00772, EC 5.3.1.8). Catalysed by mannose-6-phosphate isomerase: ACN6A2_40205.
D-Mannose 1-phosphate => GDP-mannose. GTP + D-Mannose 1-phosphate <=> Diphosphate + GDP-mannose (R00885, EC 2.7.7.13). Catalysed by mannose-1-phosphate guanylyltransferase: ACN6A2_27975.
6-(Hydroxymethyl)-7,8-dihydropterin => Dihydropteroate. 6-(Hydroxymethyl)-7,8-dihydropterin + 4-Aminobenzoate <=> Dihydropteroate + H2O (R03066, EC 2.5.1.15). Catalysed by dihydropteroate synthase: folP (ACN6A2_35255).
6-Hydroxymethyl-7,8-dihydropterin diphosphate => Dihydropteroate. 6-Hydroxymethyl-7,8-dihydropterin diphosphate + 4-Aminobenzoate <=> Diphosphate + Dihydropteroate (R03067, EC 2.5.1.15). Catalysed by dihydropteroate synthase: folP.
Dihydropteroate => Dihydrofolate. ATP + Dihydropteroate + L-Glutamate <=> ADP + Orthophosphate + Dihydrofolate (R02237, EC 6.3.2.12, 6.3.2.17). Catalysed by dihydrofolate synthase / folylpolyglutamate synthase: ACN6A2_31915.
Dihydrofolate <=> Tetrahydrofolate. Tetrahydrofolate + NAD+ <=> Dihydrofolate + NADH + H+ (R00936, EC 1.5.1.3). Catalysed by dihydrofolate reductase: ACN6A2_25660.
Dihydrofolate <=> Tetrahydrofolate. Tetrahydrofolate + NADP+ <=> Dihydrofolate + NADPH + H+ (R00939, EC 1.5.1.3). Catalysed by dihydrofolate reductase: ACN6A2_25660.
D-Glucose 1-phosphate => UDP-glucose. UTP + D-Glucose 1-phosphate <=> Diphosphate + UDP-glucose (R00289, EC 2.7.7.9). Catalysed by UTP--glucose-1-phosphate uridylyltransferase: galU (ACN6A2_10525).
UDP-glucose => UDP-glucuronate. UDP-glucose + H2O + 2 NAD+ <=> UDP-glucuronate + 2 NADH + 2 H+ (R00286, EC 1.1.1.22). Catalysed by UDPglucose 6-dehydrogenase: ACN6A2_12240.
3-Aminopropanal => beta-Alanine. 3-Aminopropanal + NAD+ + H2O <=> beta-Alanine + NADH + H+ (R00904, EC 1.2.1.3). Catalysed by aldehyde dehydrogenase (NAD+): ACN6A2_06210, ACN6A2_14555, ACN6A2_14560, ACN6A2_27610.
8-Amino-7-(carboxyamino)nonanoate => Dethiobiotin. 8-Amino-7-(carboxyamino)nonanoate + ATP <=> Dethiobiotin + ADP + Orthophosphate (R12934, EC 6.3.3.3). Catalysed by dethiobiotin synthetase: bioD.
7,8-Dihydroneopterin 3'-triphosphate => 7,8-Dihydroneopterin. 7,8-Dihydroneopterin 3'-triphosphate + 3 H2O <=> 7,8-Dihydroneopterin + 3 Orthophosphate (R04620, EC 3.1.3.1). Catalysed by alkaline phosphatase D: family.
Chorismate => 4-Amino-4-deoxychorismate. Chorismate + L-Glutamine <=> 4-Amino-4-deoxychorismate + L-Glutamate (R01716, EC 2.6.1.85). Catalysed by para-aminobenzoate synthetase: pabB (ACN6A2_04115).
4-Amino-4-deoxychorismate => 4-Aminobenzoate. 4-Amino-4-deoxychorismate <=> 4-Aminobenzoate + Pyruvate (R05553, EC 4.1.3.38). Catalysed by 4-amino-4-deoxychorismate lyase: ACN6A2_08805.
Phylloquinone => Phylloquinol. Phylloquinone + NADH + H+ <=> Phylloquinol + NAD+ (R03816, EC 1.6.5.2). Catalysed by NAD(P)H dehydrogenase (quinone): ACN6A2_01220, ACN6A2_19565.
Heme => Heme O. Heme + H2O + trans,trans-Farnesyl diphosphate <=> Heme O + Diphosphate (R07411, EC 2.5.1.141). Catalysed by heme o synthase: cyoE (ACN6A2_05800).
Heme O => Heme A. Heme O + H2O + 2 Acceptor <=> Heme A + 2 Reduced acceptor (R07412, EC 1.17.99.9). Catalysed by heme a synthase: ACN6A2_14675.
GTP => 7,8-Dihydroneopterin 3'-triphosphate. GTP + H2O <=> 7,8-Dihydroneopterin 3'-triphosphate + Formate (R00424, EC 3.5.4.16). Catalysed by GTP cyclohydrolase IA: folE (ACN6A2_32900).
7,8-Dihydroneopterin 3'-triphosphate => 6-Pyruvoyltetrahydropterin. 7,8-Dihydroneopterin 3'-triphosphate <=> 6-Pyruvoyltetrahydropterin + Triphosphate (R04286, EC 4.2.3.12). Catalysed by 6-pyruvoyltetrahydropterin/6-carboxytetrahydropterin synthase: queD (ACN6A2_10100), ACN6A2_10110.
4-Methyl-5-(2-phosphooxyethyl)thiazole + 4-Amino-5-hydroxymethyl-2-methylpyrimidine diphosphate => Thiamin monophosphate. 4-Amino-5-hydroxymethyl-2-methylpyrimidine diphosphate + 4-Methyl-5-(2-phosphooxyethyl)thiazole <=> Diphosphate + Thiamin monophosphate (R03223, EC 2.5.1.3). Catalysed by thiamine-phosphate pyrophosphorylase: ACN6A2_01850, thiE.
Menaquinone => Menaquinol. Menaquinone + H+ + NADH <=> Menaquinol + NAD+ (R02964, EC 1.6.5.2). Catalysed by NAD(P)H dehydrogenase (quinone): ACN6A2_01220, ACN6A2_19565.
NAD+ => NADP+. ATP + NAD+ <=> ADP + NADP+ (R00104, EC 2.7.1.23). Catalysed by NAD+ kinase: ACN6A2_06010.
Dihydrofolate <=> Folate. Dihydrofolate + NAD+ <=> Folate + NADH + H+ (R02235, EC 1.5.1.3). Catalysed by dihydrofolate reductase: ACN6A2_25660.
Folate => Tetrahydrofolate. Tetrahydrofolate + 2 NAD+ <=> Folate + 2 NADH + 2 H+ (R00937, EC 1.5.1.3). Catalysed by dihydrofolate reductase: ACN6A2_25660.
Tetrahydrofolate <=> THF-L-glutamate. ATP + Tetrahydrofolate + L-Glutamate <=> ADP + Orthophosphate + THF-L-glutamate (R00942, EC 6.3.2.17). Catalysed by dihydrofolate synthase / folylpolyglutamate synthase: ACN6A2_31915.
Folate => Tetrahydrofolate. Tetrahydrofolate + 2 NADP+ <=> Folate + 2 NADPH + 2 H+ (R00940, EC 1.5.1.3). Catalysed by dihydrofolate reductase: ACN6A2_25660.
Dihydrofolate <=> Folate. Dihydrofolate + NADP+ <=> Folate + NADPH + H+ (R02236, EC 1.5.1.3). Catalysed by dihydrofolate reductase: ACN6A2_25660.
UDP-glucuronate <=> UDP-D-galacturonate (R01385, EC 5.1.3.6). Catalysed by UDP-glucuronate 4-epimerase: ACN6A2_37370.
4-Amino-5-hydroxymethyl-2-methylpyrimidine => 4-Amino-2-methyl-5-(phosphooxymethyl)pyrimidine. ATP + 4-Amino-5-hydroxymethyl-2-methylpyrimidine <=> ADP + 4-Amino-2-methyl-5-(phosphooxymethyl)pyrimidine (R03471, EC 2.7.1.49). Catalysed by hydroxymethylpyrimidine/phosphomethylpyrimidine kinase: thiD.
Enzyme N6-(dihydrolipoyl)lysine <=> Enzyme N6-(lipoyl)lysine. Enzyme N6-(dihydrolipoyl)lysine + NAD+ <=> Enzyme N6-(lipoyl)lysine + NADH + H+ (R07618, EC 1.8.1.4). Catalysed by dihydrolipoyl dehydrogenase: ACN6A2_28275, lpdA (ACN6A2_36290).
L-Methionine => S-Adenosyl-L-methionine. Orthophosphate + Diphosphate + S-Adenosyl-L-methionine <=> ATP + L-Methionine + H2O (R00177, EC 2.5.1.6). Catalysed by S-adenosylmethionine synthetase: metK (ACN6A2_22450).
Nicotinate => Nicotinate D-ribonucleotide. Nicotinate D-ribonucleotide + Diphosphate + ADP + Orthophosphate <=> Nicotinate + 5-Phospho-alpha-D-ribose 1-diphosphate + ATP + H2O + H+ (R01724, EC 6.3.4.21). Catalysed by nicotinate phosphoribosyltransferase: ACN6A2_27875.
Cob(I)alamin => Cobamide coenzyme. ATP + Cob(I)alamin <=> Triphosphate + Cobamide coenzyme (R01492, EC 2.5.1.17). Catalysed by cob(I)alamin adenosyltransferase: ACN6A2_25670.
Biopterin => Tetrahydrobiopterin. Tetrahydrobiopterin + 2 NADP+ <=> Biopterin + 2 NADPH + 2 H+ (R01812, EC 1.5.1.33). Catalysed by pteridine reductase: ACN6A2_20865.
3-(4-Hydroxyphenyl)pyruvate => Homogentisate. 3-(4-Hydroxyphenyl)pyruvate + Oxygen <=> Homogentisate + CO2 (R02521, EC 1.13.11.27). Catalysed by 4-hydroxyphenylpyruvate dioxygenase: hppD (ACN6A2_07665), hppD (ACN6A2_23200).
5,6,7,8-Tetrahydromethanopterin => Tetrahydrosarcinapterin. ATP + 5,6,7,8-Tetrahydromethanopterin + L-Glutamate <=> ADP + Orthophosphate + Tetrahydrosarcinapterin (R09594, EC 6.3.2.33). Catalysed by tetrahydromethanopterin:alpha-L-glutamate ligase: ACN6A2_08590.
L-Cysteine => [Enzyme]-S-sulfanylcysteine. [Enzyme]-cysteine + L-Cysteine <=> [Enzyme]-S-sulfanylcysteine + L-Alanine (R07460, EC 2.8.1.7). Catalysed by cysteine desulfurase: ACN6A2_04650, ACN6A2_33065.
Octanoic acid => [Lipoyl-carrier protein E2]-N6-octanoyl-L-lysine. ATP + Octanoic acid + Lipoyl-carrier protein E2 <=> [Lipoyl-carrier protein E2]-N6-octanoyl-L-lysine + AMP + Diphosphate (R12429, EC 6.3.1.20). Catalysed by lipoate---protein ligase: ACN6A2_32195.
Biopterin => 7,8-Dihydrobiopterin. 7,8-Dihydrobiopterin + NADP+ <=> Biopterin + NADPH + H+ (R12644, EC 1.5.1.33). Catalysed by pteridine reductase: ACN6A2_20865.
7,8-Dihydrobiopterin => Tetrahydrobiopterin. Tetrahydrobiopterin + NADP+ <=> 7,8-Dihydrobiopterin + NADPH + H+ (R11765, EC 1.5.1.3, 1.5.1.33). Catalysed by dihydrofolate reductase: ACN6A2_25660; pteridine reductase: ACN6A2_20865.
THF-polyglutamate <=> THF-polyglutamate. ATP + THF-polyglutamate(n) + L-Glutamate <=> ADP + Orthophosphate + THF-polyglutamate(n+1) (R04241, EC 6.3.2.17). Catalysed by dihydrofolate synthase / folylpolyglutamate synthase: ACN6A2_31915.

Other genes on the map
folK (ACN6A2_25740): (GenBank) 2-amino-4-hydroxy-6-hydroxymethyldihydropteridine diphosphokinase [K00950; EC 2.7.6.3]

Modules complete in this genome
Adenine ribonucleotide biosynthesis, IMP => ADP,ATP (M00049)
Pyrimidine ribonucleotide biosynthesis, UMP => UDP/UTP,CDP/CTP (M00052)
C1-unit interconversion, prokaryotes (M00140)
NAD biosynthesis, aspartate => quinolinate => NAD (M00115)
Glutathione biosynthesis, glutamate => glutathione (M00118)
Pantothenate biosynthesis, valine/L-aspartate => pantothenate (M00119)
Coenzyme A biosynthesis, pantothenate => CoA (M00120)
Biotin biosynthesis, pimeloyl-ACP/CoA => biotin (M00123)
Lipoic acid biosynthesis, plants and bacteria, octanoyl-ACP => dihydrolipoyl-E2/H (M00881)
Molybdenum cofactor biosynthesis, GTP => molybdenum cofactor (M00880)
